Propanoate metabolism in Latilactobacillus curvatus
Subsystem of Latilactobacillus_curvatus_ELA204033_testmultiplegenomes (TheMEMOLab/SalmonMicrobialGenomeAtlas_SMGA), a genome-scale metabolic model of Latilactobacillus curvatus. It holds 4 reactions and 6 genes.
The model file names no subsystems; reactions are grouped by the subsystem or pathway that their identifiers have in BiGG, VMH, KEGG or MetaCyc, so a group may be only a fragment of its pathway.

reaction | equation | compartment | EC | gene rule | PMID
glycerone phosphate phosphate lyase methylglyoxal forming | Dihydroxyacetone phosphate → Phosphate + Methylglyoxal | cytosol | 4.2.3.3 | Latilactobacillus_curvatus_ELA204033__testmultiplegenomes.RAST.CDS.563 | -
Propane 1 3 diol NAD plus 1 oxidoreductase | H+ + NADH + Propanal ⇌ NAD+ + 1-Propanol | cytosol | 1.1.1.1, 1.1.1.202 | Latilactobacillus_curvatus_ELA204033__testmultiplegenomes.RAST.CDS.456 or Latilactobacillus_curvatus_ELA204033__testmultiplegenomes.RAST.CDS.333 or Latilactobacillus_curvatus_ELA204033__testmultiplegenomes.RAST.CDS.190 | -
propanoyl CoA formate C propanoyltransferase | CoA + 2-Oxobutanoate ⇌ Formate + Propanoyl-CoA | cytosol | 2.3.1.-, 2.3.1.54 | Latilactobacillus_curvatus_ELA204033__testmultiplegenomes.RAST.CDS.241 | -
propanoyl CoA phosphate propanoyltransferase | Phosphate + Propanoyl-CoA ⇌ CoA + Propanoyl phosphate | cytosol | 2.3.1.-, 2.3.1.222, 2.3.1.8 | Latilactobacillus_curvatus_ELA204033__testmultiplegenomes.RAST.CDS.1290 | -

Genes: Latilactobacillus_curvatus_ELA204033__testmultiplegenomes.RAST.CDS.1290, Latilactobacillus_curvatus_ELA204033__testmultiplegenomes.RAST.CDS.563, Latilactobacillus_curvatus_ELA204033__testmultiplegenomes.RAST.CDS.456, Latilactobacillus_curvatus_ELA204033__testmultiplegenomes.RAST.CDS.333, Latilactobacillus_curvatus_ELA204033__testmultiplegenomes.RAST.CDS.190, Latilactobacillus_curvatus_ELA204033__testmultiplegenomes.RAST.CDS.241